820.5511 (emmamglass/PATHGENN): Biotin metabolism
Organism: Bacteroides uniformis
7 reactions and 7 genes.
The model file names no subsystems; reactions are grouped by the subsystem or pathway that their identifiers have in BiGG, VMH, KEGG or MetaCyc, so a group may be only a fragment of its pathway.
Gene identifiers with a prefix, such as bun:Bun01g_27910, appear to be sequence matches in KEGG and can belong to other species.

reaction | equation | compartment | EC | gene rule | PMID
rxn02297_c: 6-Carboxyhexanoyl-Coa:L-Alanine C-Carboxyhexanoyltransferase (Decarboxylating) | Pimeloyl-CoA + L-Alanine + H+ <=> 8-Amino-7-oxononanoate + CoA + CO2 | cytosol | 2.3.1.47 | bun:Bun01g_27910 or bun:Bun01g_30100 | -
rxn27779_c: 7,8-diaminonanoate transaminase | S-Adenosyl-L-methionine + 8-Amino-7-oxononanoate <=> S-Adenosyl-4-methylthio-2-oxobutanoate + 7-8-Diaminononanoate | cytosol | 2.6.1.62 | bun:Bun01g_30090 | -
rxn27785_c: 7,8-Diaminononanoate:carbon-dioxide cyclo-ligase | 7-8-Diaminononanoate + ATP + CO2 => Dethiobiotin + ADP + Phosphate + 3 H+ | cytosol | 6.3.3.3 | bun:Bun01g_30130 | -
rxn16573_c: Pimelyl-[Acyl-Carrier Protein] Methyl Ester Hydrolase | O-[S-(6-methoxycarbonylhexanoyl)pantetheine-4'-phosphoryl]-L-serine(1-) residue + H2O <=> 7-Hydroxy-7-oxoheptanoyl-[acyl-carrier protein] + Methanol | cytosol | 3.1.1.85 | bhl:Bache_2092 | -
rxn00792_c: Biotin:CoA ligase (AMP-forming) | BIOT + ATP => Biotinyl-5-AMP + PPi | cytosol | 6.2.1.11, 6.3.4.10, 6.3.4.11 | bun:Bun01g_14860 | -
rxn06864_c: Biotinyl-5'-AMP:apo-[carboxylase] ligase (AMP-forming) | Apo-[carboxylase] + Biotinyl-5-AMP <=> AMP + 2 H+ + Holo-[carboxylase] | cytosol | 6.3.4.10, 6.3.4.11, 6.3.4.15 | bun:Bun01g_14860 | -
rxn16385_c: S-Adenosyl-L-Methionine:Malonyl-Coa O-Methyltransferase | S-Adenosyl-L-methionine + Malonyl-CoA <=> Malonyl-CoA methyl ester + S-Adenosyl-homocysteine | cytosol | 2.1.1.197 | bun:Bun01g_30120 | -